Acinetobacter_sp._ADP1_SEED_model (yw595/SEED): Lysine biosynthesis
Organism: Acinetobacter baylyi ADP1
8 reactions and 9 genes.
The model file names no subsystems; reactions are grouped by the subsystem or pathway that their identifiers have in BiGG, VMH, KEGG or MetaCyc, so a group may be only a fragment of its pathway.

reaction | equation | compartment | EC | gene rule | PMID
rxn02929_2: 2,3,4,5-Tetrahydrodipicolinate:NADP+ oxidoreductase | NADPH + H+ + Dihydrodipicolinate → NADP + tetrahydrodipicolinate | cytosol | 1.3.1.26 | peg.3270 | -
rxn03031_2: Succinyl-CoA:2,3,4,5-tetrahydropyridine-2,6-dicarboxylate | H2O + Succinyl-CoA + tetrahydrodipicolinate ⇌ CoA + N-Succinyl-L-2-amino-6-oxopimelate | cytosol | 2.3.1.117 | peg.2375 | -
rxn03087_2: N-Succinyl-L-2,6-diaminoheptanedioate:2-ocoglytarate | 2-Oxoglutarate + N-Succinyl-L-2,6-diaminopimelate ⇌ L-Glutamate + N-Succinyl-L-2-amino-6-oxopimelate | cytosol | 2.6.1.17 | (peg.249) or (peg.408) | -
rxn01973_2: N-Succinyl-LL-2,6-diaminoheptanedioate amidohydrolase | H2O + N-Succinyl-L-2,6-diaminopimelate ⇌ Succinate + LL-2,6-Diaminopimelate | cytosol | 3.5.1.18 | peg.649 | -
rxn01974_2: LL-2,6-Diaminoheptanedioate 2-epimerase | LL-2,6-Diaminopimelate ⇌ meso-2,6-Diaminopimelate | cytosol | 5.1.1.7 | peg.2430 | -
rxn00313_2: meso-2,6-Diaminoheptanedioate carboxy-lyase | H+ + meso-2,6-Diaminopimelate → CO2 + L-Lysine | cytosol | 4.1.1.20 | peg.2431 | -
rxn02011_2: UDP-N-acetylmuramoyl-L-alanyl-D-glutamate:meso-2,6- | ATP + meso-2,6-Diaminopimelate + UDP-N-acetylmuramoyl-L-alanyl-D-glutamate → ADP + Phosphate + H+ + UDP-N-acetylmuramoyl-L-alanyl-D-gamma-glutamyl-meso-2-6-diaminopimelate | cytosol | 6.3.2.13 | peg.3046 | -
rxn03164_2: UDP-N-acetylmuramoyl-L-alanyl-D-glutamyl-meso-2,6- | ATP + Ala-Ala + UDP-N-acetylmuramoyl-L-alanyl-D-gamma-glutamyl-meso-2-6-diaminopimelate → ADP + Phosphate + H+ + UDP-N-acetylmuramoyl-L-alanyl-D-glutamyl-6-carboxy-L-lysyl-D-alanyl- D-alanine | cytosol | 6.3.2.15 | peg.3045 | -

Genes: peg.2431, peg.2430, peg.3270, peg.649, peg.249, peg.408, peg.2375, peg.3045, peg.3046